AGORA2 Staphylococcus epidermidis VCU125: Squalene and cholesterol synthesis
Organism: Staphylococcus epidermidis VCU125
7 reactions and 16 genes.

1. (2E,6E)-farnesyl-diphosphate diphosphate-lyase(alpha-farnesene-forming)
   Farnesyl diphosphate ⇌ alpha-Farnesene + Diphosphate  (cytosol)
   Genes: SEVCU125_RS02350 or aroC

2. Hydroxymethylglutaryl CoA reductase (ir), EC 1.1.1.88
   2 H+ + Hydroxymethylglutaryl-CoA + 2 NADH → CoA + (R)-mevalonate + 2 NAD+  (cytosol)
   Genes: SEVCU125_RS10915
   MetaNetX MNXR14942

3. Mevalonate Kinase (ATP) Cytosol
   ATP + (R)-mevalonate → (R)-5-phosphonatomevalonate(3-) + ADP + H+  (cytosol)
   Genes: (mvk or SEVCU125_RS07980) or (SEVCU125_RS01060 or WP_002469008.1)
   MetaNetX MNXR3507

4. Phosphomevalonate Kinase, Cytosol
   (R)-5-phosphonatomevalonate(3-) + ATP → (R)-5-Diphosphomevalonate + ADP  (cytosol)
   Genes: SEVCU125_RS07970 or EQW00_RS10825
   MetaNetX MNXR69766

5. Diphosphomevalonate Decarboxylase, Cytosol
   (R)-5-Diphosphomevalonate + ATP → ADP + CO2 + Isopentenyl diphosphate + phosphate  (cytosol)
   Genes: (mvaD or SEVCU125_RS07975) or WP_002468824.1
   MetaNetX MNXR68753

6. Isopentenyl-Diphosphate D-Isomerase, EC 5.3.3.2
   Isopentenyl diphosphate ⇌ Dimethylallyl diphosphate  (cytosol)
   Genes: SEVCU125_RS10805 or SEVCU125_RS06875
   Rhea 23287; KEGG R01123; MetaNetX MNXR100796

7. Hydroxymethylglutaryl CoA synthase, EC 2.3.3.10
   CoA + H+ + Hydroxymethylglutaryl-CoA ⇌ Acetoacetyl-CoA + Acetyl-CoA + H2O  (cytosol)
   Genes: WP_002484775.1 or SEVCU125_RS10910
   MetaNetX MNXR100660

Genes: mvaD, SEVCU125_RS07975, WP_002468824.1, SEVCU125_RS02350, aroC, SEVCU125_RS10915, WP_002484775.1, SEVCU125_RS10910, SEVCU125_RS10805, SEVCU125_RS06875, mvk, SEVCU125_RS07980, SEVCU125_RS01060, WP_002469008.1, SEVCU125_RS07970, EQW00_RS10825